Cardiolipin Biosynthesis CL(13:0/14:0/a-15:0/22:0) (SMP0225678)

Organism: Homo sapiens
Category: Metabolite Pathway / Metabolic

Summary:
Cardiolipin (CL) is an important component of the inner mitochondrial membrane where it constitutes about 20% of the total lipid composition. It is essential for the optimal function of numerous enzymes that are involved in mitochondrial energy metabolism (Wikipedia). Cardiolipin biosynthesis occurs mainly in the mitochondria, but there also exists an alternative synthesis route for CDP-diacylglycerol that takes place in the endoplasmic reticulum. This second route may supplement this pathway. All membrane-localized enzymes are coloured dark green in the image. First, dihydroxyacetone phosphate (or glycerone phosphate) from glycolysis is used by the cytosolic enzyme glycerol-3-phosphate dehydrogenase [NAD(+)] to synthesize sn-glycerol 3-phosphate. Second, the mitochondrial outer membrane enzyme glycerol-3-phosphate acyltransferase esterifies an acyl-group to the sn-1 position of sn-glycerol 3-phosphate to form 1-acyl-sn-glycerol 3-phosphate (lysophosphatidic acid or LPA). Third, the enzyme 1-acyl-sn-glycerol-3-phosphate acyltransferase converts LPA into phosphatidic acid (PA or 1,2-diacyl-sn-glycerol 3-phosphate) by esterifying an acyl-group to the sn-2 position of the glycerol backbone. PA is then transferred to the inner mitochondrial membrane to continue cardiolipin synthesis. Fourth, magnesium-dependent phosphatidate cytidylyltransferase catalyzes the conversion of PA into CDP-diacylglycerol. Fifth, CDP-diacylglycerol--glycerol-3-phosphate 3-phosphatidyltransferase synthesizes phosphatidylglycerophosphate (PGP). Sixth, phosphatidylglycerophosphatase and protein-tyrosine phosphatase dephosphorylates PGP to form phosphatidylglycerol (PG). Last, cardiolipin synthase catalyzes the synthesis of cardiolipin by transferring a phosphatidyl group from a second CDP-diacylglycerol to PG. It requires a divalent metal cation cofactor.

Reactions among these elements:
1. Dihydroxyacetone phosphate + NADH => Glycerol 3-phosphate + NAD; catalysed by Glycerol-3-phosphate dehydrogenase [NAD(+)], cytoplasmic (GPD1)

Proteins:
Glycerol-3-phosphate dehydrogenase [NAD(+)], cytoplasmic (GPD1, P21695); 1-Acyl-sn-glycerol-3-phosphate acyltransferase epsilon (AGPAT5, Q9NUQ2); Phosphatidate cytidylyltransferase 2 (CDS2, O95674); CDP-diacylglycerol--glycerol-3-phosphate 3-phosphatidyltransferase, mitochondrial (PGS1, Q32NB8); Phosphatidylglycerophosphatase and protein-tyrosine phosphatase 1 (PTPMT1, Q8WUK0); Cardiolipin synthase (CRLS1, Q9UJA2); Glycerol-3-phosphate acyltransferase

Genes in the diagram:
GPAM

Metabolites:
Coenzyme A; Cytidine monophosphate; Cytidine triphosphate; Dihydroxyacetone phosphate; Glycerol 3-phosphate; Hydrogen Ion; NAD; NADH; PG(16:0/16:0); Phosphate; Pyrophosphate; Tetradecanoyl-CoA ; Tridecanoyl-CoA; Water

References:
PMID 16678169, PMID 21173190, PMID 22409430, PMID 16460752, PMID 24549054, PMID 7772607, PMID 14702039, PMID 17974005